Toluene degradation (SMP0515928)

Organism: [Clostridium] symbiosum WAL-14163
Category: Metabolite Pathway / Metabolic
Propagated by homology from SMP0246278

Description:
Toluene degradation allows bacteria to use toluene, a common environmental pollutant, as both a carbon and energy source. Toluene enters the bacterial cell by passive diffusion due to its hydrophobic nature. Once within the cell, toluene undergoes a variety of enzymatic reactions. The first step is for the Gamma-Subunit of benzylsuccinate synthase to convert it into benzylsuccinate. This intermediate is then converted to Benzylsuccinyl-CoA by subunit of Benzylsuccinate CoA-transferases. Subsequently, Benzylsuccinyl-CoA undergoes a series of enzymatic reactions to form Benzoylsuccinyl-CoA, and finally benzoyl-CoA, which enters the benzoate degradation pathway, providing the bacteria with energy and carbon for growth and survival.